A KEGG organism pathway
Organism: Helicobacter pylori v225d (Prokaryotes > Bacteria > Campylobacterota > Helicobacter)
The steps and any description are KEGG's general ones. This genome's genes are matched to them by orthology.
Only part of this genome's gene assignments is listed here.

## Reaction sequence 1
1. Phosphoenolpyruvate + D-Erythrose 4-phosphate => 2-Dehydro-3-deoxy-D-arabino-heptonate 7-phosphate. Phosphoenolpyruvate + D-Erythrose 4-phosphate + H2O <=> 2-Dehydro-3-deoxy-D-arabino-heptonate 7-phosphate + Orthophosphate (R01826, EC 2.5.1.54). Catalysed by 3-deoxy-7-phosphoheptulonate synthase: HPV225_0147.
2. 2-Dehydro-3-deoxy-D-arabino-heptonate 7-phosphate => 3-Dehydroquinate. 2-Dehydro-3-deoxy-D-arabino-heptonate 7-phosphate <=> 3-Dehydroquinate + Orthophosphate (R03083, EC 4.2.3.4). Catalysed by 3-dehydroquinate synthase: aroB (HPV225_0301).
3. 3-Dehydroquinate <=> 3-Dehydroshikimate. 3-Dehydroquinate <=> 3-Dehydroshikimate + H2O (R03084, EC 4.2.1.10). Catalysed by 3-dehydroquinate dehydratase II: aroQ (HPV225_0430).
4. 3-Dehydroshikimate <=> Shikimate. Shikimate + NADP+ <=> 3-Dehydroshikimate + NADPH + H+ (R02413, EC 1.1.1.25). Catalysed by shikimate dehydrogenase: aroE (HPV225_1283).
5. Shikimate => Shikimate 3-phosphate. ATP + Shikimate <=> ADP + Shikimate 3-phosphate (R02412, EC 2.7.1.71). Catalysed by shikimate kinase: HPV225_0172.
6. Shikimate 3-phosphate <=> 5-O-(1-Carboxyvinyl)-3-phosphoshikimate. Phosphoenolpyruvate + Shikimate 3-phosphate <=> Orthophosphate + 5-O-(1-Carboxyvinyl)-3-phosphoshikimate (R03460, EC 2.5.1.19). Catalysed by 3-phosphoshikimate 1-carboxyvinyltransferase: aroA (HPV225_1068).
7. 5-O-(1-Carboxyvinyl)-3-phosphoshikimate => Chorismate. 5-O-(1-Carboxyvinyl)-3-phosphoshikimate <=> Chorismate + Orthophosphate (R01714, EC 4.2.3.5). Catalysed by chorismate synthase: aroC (HPV225_0671).

## Reaction sequence 2
1. Chorismate => Anthranilate. Chorismate + Ammonia <=> Anthranilate + Pyruvate + H2O (R00985, EC 4.1.3.27). Catalysed by anthranilate synthase component I: trpE (HPV225_1316); anthranilate synthase component II: HPV225_1315. Alternatively: Chorismate + L-Glutamine <=> Anthranilate + Pyruvate + L-Glutamate (R00986, EC 4.1.3.27). Catalysed by anthranilate synthase component I: trpE; anthranilate synthase component II: HPV225_1315.
2. Anthranilate <=> N-(5-Phospho-D-ribosyl)anthranilate. N-(5-Phospho-D-ribosyl)anthranilate + Diphosphate <=> Anthranilate + 5-Phospho-alpha-D-ribose 1-diphosphate (R01073, EC 2.4.2.18). Catalysed by anthranilate phosphoribosyltransferase: trpD (HPV225_1314).
3. N-(5-Phospho-D-ribosyl)anthranilate <=> 1-(2-Carboxyphenylamino)-1-deoxy-D-ribulose 5-phosphate (R03509, EC 5.3.1.24). Catalysed by indole-3-glycerol phosphate synthase / phosphoribosylanthranilate isomerase: HPV225_1313.
4. 1-(2-Carboxyphenylamino)-1-deoxy-D-ribulose 5-phosphate <=> Indoleglycerol phosphate. 1-(2-Carboxyphenylamino)-1-deoxy-D-ribulose 5-phosphate <=> Indoleglycerol phosphate + CO2 + H2O (R03508, EC 4.1.1.48). Catalysed by indole-3-glycerol phosphate synthase: HPV225_0294; indole-3-glycerol phosphate synthase / phosphoribosylanthranilate isomerase: HPV225_1313.
5. Indoleglycerol phosphate <=> L-Tryptophan. L-Serine + Indoleglycerol phosphate <=> L-Tryptophan + D-Glyceraldehyde 3-phosphate + H2O (R02722, EC 4.2.1.20). Catalysed by tryptophan synthase alpha chain: trpA (HPV225_1311); tryptophan synthase beta chain: trpB (HPV225_1312).

## Reaction sequence 3
1. Chorismate <=> Prephenate (R01715, EC 5.4.99.5). Catalysed by chorismate mutase: HPV225_0309.
2. Prephenate <=> 3-(4-Hydroxyphenyl)pyruvate. Prephenate + NAD+ <=> 3-(4-Hydroxyphenyl)pyruvate + CO2 + NADH + H+ (R01728, EC 1.3.1.12). Catalysed by prephenate dehydrogenase: HPV225_1418.
3. 3-(4-Hydroxyphenyl)pyruvate <=> L-Tyrosine. L-Tyrosine + 2-Oxoglutarate <=> 3-(4-Hydroxyphenyl)pyruvate + L-Glutamate (R00734, EC 2.6.1.1). Catalysed by aspartate aminotransferase: HPV225_0679.

## Further reactions
* Phenylpyruvate <=> L-Phenylalanine. L-Phenylalanine + 2-Oxoglutarate <=> Phenylpyruvate + L-Glutamate (R00694, EC 2.6.1.1). Catalysed by aspartate aminotransferase: HPV225_0679.
* Indoleglycerol phosphate <=> Indole. Indoleglycerol phosphate <=> Indole + D-Glyceraldehyde 3-phosphate (R02340, EC 4.2.1.20). Catalysed by tryptophan synthase alpha chain: trpA; tryptophan synthase beta chain: trpB.
* Indole => L-Tryptophan. L-Serine + Indole <=> L-Tryptophan + H2O (R00674, EC 4.2.1.20). Catalysed by tryptophan synthase alpha chain: trpA; tryptophan synthase beta chain: trpB.

Name of this pathway: Phenylalanine, tyrosine and tryptophan biosynthesis - Helicobacter pylori v225d
KEGG pathway hpv00400
Class: Metabolism > Amino acid metabolism

## Modules complete in this genome
* Shikimate pathway, phosphoenolpyruvate + erythrose-4P => chorismate (M00022)
* Tryptophan biosynthesis, chorismate => tryptophan (M00023)
